One subsystem of Genome-scale model of Yarrowia lipolytica W29 (Wheeldon-Lab/iyali26_gem), a genome-scale metabolic model of Yarrowia lipolytica: 14 reactions and 10 genes.

1. methylenetetrahydrofolate dehydrogenase (NAD), EC 1.5.1.15
   NAD + 5,10-methylenetetrahydrofolate => H+_p+1 + NADH + 5,10-methenyl-THF  (cytoplasm)
   Genes: YALI1_B15928g [YALI1B15928g]

2. 5,10-methylenetetrahydrofolate reductase (NADPH), EC 1.5.1.20
   2 H+_p+1 + NADPH + 5,10-methylenetetrahydrofolate => NADP(+) + 5-methyltetrahydrofolate  (cytoplasm)
   Genes: YALI1_B19021g [YALI1B19021g] or COBRAProtein60 [YALI1B00578g]

3. methylenetetrahydrofolate dehydrogenase (NADP), EC 1.5.1.5, 3.5.4.9, 6.3.4.3
   NADP(+) + 5,10-methylenetetrahydrofolate <=> NADPH + 5,10-methenyl-THF + H+_p+1  (cytoplasm)
   Genes: YALI1_E01589g [YALI1E01589g] or YALI1_F38386g [YALI1F38386g]

4. 5-formethyltetrahydrofolate cyclo-ligase, EC 6.3.3.2
   ATP + 5-formyltetrahydrofolic acid + H+_p+1 => phosphate + ADP + 5,10-methenyl-THF  (cytoplasm)
   Genes: YALI1_D01489g [YALI1D01489g]

5. methenyltetrahydrofolate cyclohydrolase, EC 3.5.4.9, 1.5.1.5, 6.3.4.3
   H2O + 5,10-methenyl-THF <=> H+_p+1 + 10-formyl-THF  (cytoplasm)
   Genes: YALI1_E01589g [YALI1E01589g] or YALI1_F38386g [YALI1F38386g]

6. dihydrofolate:NADP+ oxidoreductase, EC 1.5.1.3
   NADP(+) + dihydrofolic acid + 5 H+_p+1 => NADPH + THF  (cytoplasm)
   Genes: YALI1_C17947g [YALI1C17947g] Closed in the default model.

7. formate-tetrahydrofolate ligase, EC 6.3.4.3, 1.5.1.5, 3.5.4.9
   formate + ATP + THF => phosphate + ADP + 10-formyl-THF + 2 H+_p+1  (cytoplasm)
   Genes: YALI1_E01589g [YALI1E01589g] or YALI1_F38386g [YALI1F38386g]

8. empty, EC 2.1.2.2
   H2O + 5,10-methenyl-THF + 5-phospho-ribosyl-glycineamide => 2 H+_p+1 + 5'-phosphoribosyl-N-formylglycineamide + THF  (cytoplasm)
   Genes: YALI1_D03865g [YALI1D03865g]

9. methylenetetrahydrofolate dehydrogenase (NADP), EC 1.5.1.5, 3.5.4.9, 6.3.4.3
   5,10-methylenetetrahydrofolate + NADP(+) <=> NADPH + 5,10-methenyl-THF + H+_p+1  (mitochondria)
   Genes: YALI1_E01589g [YALI1E01589g] or YALI1_F38386g [YALI1F38386g]

10. methenyltetrahydrifikate cyclohydrolase, EC 3.5.4.9, 1.5.1.5, 6.3.4.3
   H2O + 5,10-methenyl-THF <=> H+_p+1 + 10-formyl-THF  (mitochondria)
   Genes: YALI1_E01589g [YALI1E01589g] or YALI1_F38386g [YALI1F38386g]

11. dihydrofolate:NADP+ oxidoreductase, EC 1.5.1.3
   NADP(+) + dihydrofolic acid + 5 H+_p+1 => THF + NADPH  (mitochondria)
   Genes: YALI1_C17947g [YALI1C17947g] Closed in the default model.

12. formate-tetrahydrofolate ligase, EC 6.3.4.3, 1.5.1.5, 3.5.4.9
   ATP + THF + formate => phosphate + ADP + 10-formyl-THF + 2 H+_p+1  (mitochondria)
   Genes: YALI1_E01589g [YALI1E01589g] or YALI1_F38386g [YALI1F38386g]

13. methionyl-tRNA formyltransferase, EC 2.1.2.9
   10-formyl-THF + Met-tRNA(Met) => H+_p+1 + THF + fMet-tRNA(fMet)  (mitochondria)
   Genes: YALI1_F10110g [YALI1F10110g]

14. tetrahydrofolate aminomethyltransferase, EC 2.1.2.10
   H2O + 5,10-methenyl-THF => H+_p+1 + 5-formyltetrahydrofolic acid  (mitochondria)
   Genes: YALI1_F04082g [YALI1F04082g]

Subsystem: One carbon pool by folate